AGORA2 Escherichia coli P0299917 2: Nitrogen metabolism
Organism: Escherichia coli P0299917 2
6 reactions and 3 genes.

1. carbamate hydro-lyase (CBMTHL), EC 4.2.1.104
   Cyanate + Water → Carbamate  (cytosol)
   Genes: ECP02999172_RS01720

2. carbamate hydro-lyase (CBMTHL2), EC 4.2.1.104
   Carbamate + 2 proton ⇌ Carbon dioxide + Ammonium  (cytosol)
   Genes: ECP02999172_RS01720

3. Cyanate C-N-lyase (CYNTCNL)
   Cyanate + proton + Bicarbonate ⇌ Carbamate + Carbon dioxide  (cytosol)
   Genes: ECP02999172_RS01720

4. nitric oxide dioxygenase (NODOx), EC 1.14.12.17
   Nicotinamide adenine dinucleotide - reduced + 2 Nitric oxide + 2 O2 → proton + Nicotinamide adenine dinucleotide + 2 Nitrate  (cytosol)
   Genes: 1116048.3.2885_88.peg

5. nitric oxide dioxygenase (NODOy), EC 1.14.12.17
   Nicotinamide adenine dinucleotide phosphate - reduced + 2 Nitric oxide + 2 O2 → proton + Nicotinamide adenine dinucleotide phosphate + 2 Nitrate  (cytosol)
   Genes: 1116048.3.2885_88.peg

6. Ureidoglycolate hydrolase (UGLYCH), EC 3.5.3.19
   Water + 2 proton + (-)-Ureidoglycolate → Carbon dioxide + glyoxylate + 2 Ammonium  (cytosol)
   Genes: ECP02999172_RS02825